Pentose and glucuronate interconversions in Streptococcus agalactiae GB00003
Subsystem of AGORA2 Streptococcus agalactiae GB00003, a genome-scale metabolic model of Streptococcus agalactiae GB00003, version 2.01. It holds 15 reactions and 20 genes.

1. D-Arabinonate hydro-lyase (ABNTHL)
   D-Arabinonate ⇌ 2-Dehydro-3-deoxy-D-xylonate + Water  (cytosol)
   Genes: WP_001270884.1

2. L-arabinitol:NADP oxidoreductase (ABTOXy), EC 1.1.1.21
   L-arabinitol + Nicotinamide adenine dinucleotide phosphate ⇌ L-arabinose + proton + Nicotinamide adenine dinucleotide phosphate - reduced  (cytosol)
   Genes: SAG0301_RS118600

3. L-arabinose isomerase (ARAI), EC 5.3.1.4
   L-arabinose ⇌ L-Ribulose  (cytosol)
   Genes: SAG0301_RS114790 or SAG0301_RS114960 or WP_001294263.1

4. ATP:D-galacturonate 1-phosphotransferase (GLRNTPT)
   ATP + D-Galacturonate ⇌ ADP + D-Galacturonate 1-phosphate  (cytosol)
   Genes: udk

5. glucuronate isomerase (D-glucuronate) (GUI1), EC 5.3.1.12
   D-glucuronate ⇌ D-Fructuronate  (cytosol)
   Genes: SAG0301_RS114070 or WP_000885296.1

6. Mannonate oxidoreductase (MANAO), EC 1.1.1.57
   D-Mannonate + Nicotinamide adenine dinucleotide ⇌ D-Fructuronate + proton + Nicotinamide adenine dinucleotide - reduced  (cytosol)
   Genes: SAG0301_RS114080

7. glucuronate isomerase (D-galacturonate) (GUI2), EC 5.3.1.12
   D-Galacturonate ⇌ D-Tagaturonate  (cytosol)
   Genes: SAG0301_RS114070 or WP_000885296.1

8. D-mannonate hydrolyase (MNNH), EC 4.2.1.8
   D-Mannonate → 2-Dehydro-3-deoxy-D-gluconate + Water  (cytosol)
   Genes: WP_000426045.1 or SAG0301_RS114075

9. 2-dehydro-3-deoxygluconokinase (DDGLK), EC 2.7.1.178, 2.7.1.45
   2-Dehydro-3-deoxy-D-gluconate + ATP → 2-Dehydro-3-deoxy-D-gluconate 6-phosphate + ADP + proton  (cytosol)
   Genes: SAG0301_RS114050 or SAG0301_RS117275

10. L-ribulose-5-phosphate 3-epimerase (RB5PE), EC 5.1.3.22, 5.-.-.-
   L-Ribulose 5-phosphate ⇌ L-Xylulose 5-phosphate  (cytosol)
   Genes: 1154892.3.1325_38.peg

11. L-ribulose-phosphate 4-epimerase (RBP4E), EC 5.1.3.4
   L-Ribulose 5-phosphate ⇌ D-xylulose 5-phosphate(2-)  (cytosol)
   Genes: SAG0301_RS115600 or WP_001129979.1

12. Rhamnulose-1-phosphate aldolase (xylulose-1-phosphate) (RMPA2), EC 4.1.2.19
   L-Xylulose 1-phosphate → Dihydroxyacetone phosphate + glycolaldehyde  (cytosol)
   Genes: SAG0301_RS115545

13. UDP galactose:undecaprenyl-phosphate galactose phosphotransferase (UCPGPT)
   Undecaprenyl phosphate + UDP-D-galactose(2-) ⇌ alpha-D-Galactosyl-diphosphoundecaprenol + UMP  (cytosol)
   Genes: SAG0301_RS113120

14. UDP-glucose 4,6-hydro-lyase (UDP-4-dehydro-6-deoxy-D-glucose-forming) (UDPG46HL)
   UDPglucose ⇌ Water + UDP-4-dehydro-6-deoxy-D-glucose  (cytosol)
   Genes: WP_000426045.1 or SAG0301_RS114075

15. xylose isomerase (XYLI1), EC 5.3.1.5
   aldehydo-D-xylose ⇌ D-xylulose  (cytosol)
   Genes: QOR44_RS02235 or SAG0301_RS121545